One subsystem of Path2Models BMID000000141822, a genome-scale metabolic model of Delftia acidovorans (strain DSM 14801 / SPH-1): 4 reactions and 3 genes.
The model assigns no subsystems; reactions are grouped by the KEGG pathway of their KEGG reaction, so a group may be only a fragment of its pathway. Arrows are two-way because the pipeline did not curate directions.

1. Geranylgeranyl-diphosphate:geranylgeranyl-diphosphate geranylgeranyltransferase, EC 2.5.1.32, 2.5.1.99
   2 Geranylgeranyl diphosphate <=> diphosphate(3-) + (1R,2R,3R)-prephytoene diphosphate  (intracellular)
   Genes: hpnD [Daci_2572]
   KEGG R02065

2. prephytoene diphosphate:geranylgeranyl-diphosphate geranylgeranyltransferase, EC 2.5.1.32
   diphosphate(3-) + 15-cis-phytoene <=> (1R,2R,3R)-prephytoene diphosphate  (intracellular)
   Genes: hpnD [Daci_2572]
   KEGG R04218

3. prephytoene diphosphate:geranylgeranyl-diphosphate geranylgeranyltransferase, EC 2.5.1.32, 2.5.1.99
   diphosphate(3-) + all-trans-phytoene <=> (1R,2R,3R)-prephytoene diphosphate  (intracellular)
   Genes: hpnD [Daci_2572]
   KEGG R07270

4. farnesyl-diphosphate:farnesyl-diphosphate farnesyltransferase, EC 2.5.1.-, 2.5.1.103, 2.5.1.21, 2.5.1.96
   2 Farnesyl diphosphate <=> diphosphate(3-) + presqualene diphosphate  (intracellular)
   Genes: MetaCyc_GHK3_2605_MONOMER or MetaCyc_GHK3_2606_MONOMER
   KEGG R00702

Subsystem: Carotenoid biosynthesis